Pseudomonas putida KT2440 merged with RP_model_1_4 (brsynth/rptools): metacyc:(R)- and (S)-3-hydroxybutanoate biosynthesis (engineered)
Organism: Pseudomonas putida KT2440
3 reactions and 5 genes.

1. RDE884053, EC 1.1.1.35
   (3S)-hydroxybutanoyl-CoA + NAD(+) → H(+) + NADH + acetoacetyl-CoA  (cytoplasm)
   Genes: FADB_PSEPK or Q88KS5_PSEPK

2. R43732CB3_1, EC 2.3.1.9
   CoA + acetoacetyl-CoA → 2 acetyl-CoA  (cytoplasm)
   Genes: FADA_PSEPK or Q88KS4_PSEPK

3. R43732CB3_2, EC 2.3.1.9
   CoA + acetoacetyl-CoA ⇌ 2 acetyl-CoA  (cytoplasm)
   Genes: Q88L84_PSEPK